AGORA2 Raoultella ornithinolytica B6: Fatty acid oxidation
Organism: Raoultella ornithinolytica B6
8 reactions and 11 genes.

1. acetyl-CoA C-acyltransferase (butanoyl-CoA) (r), EC 2.3.1.16
   Acetyl-CoA + Butanoyl-CoA <=> 3-Oxohexanoyl-CoA + CoA  (cytosol)
   Genes: (BN1645_RS19020 or BN1645_RS24355 or BN1645_RS00950 or BN1645_RS05285) or (BN1645_RS19020 or BN1645_RS08560 or BN1645_RS00950 or BN1645_RS24355 or BN1645_RS05285 or BN1645_RS06035)

2. acetyl-CoA C-acyltransferase (hexanoyl-CoA) (r), EC 2.3.1.16
   Acetyl-CoA + Hexanoyl-CoA (n-C6:0CoA) <=> 3-Oxooctanoyl-CoA + CoA  (cytosol)
   Genes: BN1645_RS05285 or BN1645_RS00950 or BN1645_RS24355 or BN1645_RS19020

3. acetyl-CoA C-acyltransferase (octanoyl-CoA) (r), EC 2.3.1.16
   Acetyl-CoA + Octanoyl-CoA (n-C8:0CoA) <=> 3-Oxodecanoyl-CoA + CoA  (cytosol)
   Genes: BN1645_RS19020 or BN1645_RS24355 or BN1645_RS00950 or BN1645_RS05285

4. acetyl-CoA C-acyltransferase (decanoyl-CoA) (r), EC 2.3.1.16
   Acetyl-CoA + Decanoyl-CoA (n-C10:0CoA) <=> 3-Oxododecanoyl-CoA + CoA  (cytosol)
   Genes: BN1645_RS19020 or BN1645_RS05285 or BN1645_RS00950 or BN1645_RS24355

5. acetyl-CoA C-acyltransferase (dodecanoyl-CoA) (r), EC 2.3.1.16
   Acetyl-CoA + Dodecanoyl-CoA (n-C12:0CoA) <=> 3-Oxotetradecanoyl-CoA + CoA  (cytosol)
   Genes: BN1645_RS00950 or BN1645_RS24355 or BN1645_RS05285 or BN1645_RS19020

6. acetyl-CoA C-acyltransferase (tetradecanoyl-CoA) (r), EC 2.3.1.16
   Acetyl-CoA + Tetradecanoyl-CoA (n-C14:0CoA) <=> 3-oxopalmitoyl-CoA(4-) + CoA  (cytosol)
   Genes: BN1645_RS24355 or BN1645_RS00950 or BN1645_RS05285 or BN1645_RS19020

7. Acetyl Coenzyme A Acp Transacylase, EC 2.3.1.38
   acyl carrier protein + Acetyl-CoA <=> Acetyl-ACP + CoA  (cytosol)
   Genes: BN1645_RS10570 and (BN1645_RS10550 or BN1645_RS09125)

8. Malonyl Coenzyme A-Acp Transacylase, EC 2.3.1.85
   acyl carrier protein + Malonyl-CoA <=> CoA + Malonyl-[acyl-carrier protein]  (cytosol)
   Genes: BN1645_RS10565 or BN1645_RS06125

Genes: BN1645_RS19020, BN1645_RS24355, BN1645_RS00950, BN1645_RS05285, BN1645_RS08560, BN1645_RS06035, BN1645_RS10570, BN1645_RS10550, BN1645_RS09125, BN1645_RS10565, BN1645_RS06125